Recon3D_copy (cdanielmachado/fluxbound): Transport, Lysosomal (part 5 of 15)
Organism: Homo sapiens
104 reactions and 26 genes.
The model file names no subsystems; reactions are grouped by the subsystem or pathway that their identifiers have in BiGG, VMH, KEGG or MetaCyc, so a group may be only a fragment of its pathway.

(continued) ATP6V1H and ATP6V1A and ATP6V1B2 and ATP6V0C and ATP6V1C1 and ATP6V0B and ATP6V0E1 and ATP6V1E2 and ATP6V1F) or (ATP6V1G3 and ATP6V0A2 and ATP6V0D2 and ATP6V1D and ATP6V1H and ATP6V1A and ATP6V1B1 and ATP6V0C and ATP6V1C1 and ATP6V1E1 and ATP6V0B and ATP6V0E1 and ATP6V1F) or (ATP6V1G3 and ATP6V0A2 and ATP6V0D2 and ATP6V1D and ATP6V1H and ATP6V1A and ATP6V1B1 and ATP6V0C and ATP6V1C1 and ATP6V0B and ATP6V0E1 and ATP6V1E2 and ATP6V1F) or (ATP6V1G3 and ATP6V0A2 and ATP6V0D2 and ATP6V1D and ATP6V1H and ATP6V1A and ATP6V1B1 and ATP6V0C and ATP6V1C1 and ATP6V1E1 and ATP6V0B and ATP6V0E1 and ATP6V1F) or (ATP6V1G3 and ATP6V0A2 and ATP6V0D2 and ATP6V1D and ATP6V1H and ATP6V1A and ATP6V1B1 and ATP6V0C and ATP6V1C1 and ATP6V0B and ATP6V0E1 and ATP6V1E2 and ATP6V1F) or (ATP6V1G3 and ATP6V0A2 and ATP6V0D2 and ATP6V1D and ATP6V1H and ATP6V1A and ATP6V1B2 and ATP6V0C and ATP6V1C1 and ATP6V1E1 and ATP6V0B and ATP6V0E1 and ATP6V1F) or (ATP6V1G3 and ATP6V0A2 and ATP6V0D2 and ATP6V1D and ATP6V1H and ATP6V1A and ATP6V1B2 and ATP6V0C and ATP6V1C1 and ATP6V0B and ATP6V0E1 and ATP6V1E2 and ATP6V1F) or (ATP6V1G3 and ATP6V0A2 and ATP6V0D2 and ATP6V1D and ATP6V1H and ATP6V1A and ATP6V1B2 and ATP6V0C and ATP6V1C1 and ATP6V1E1 and ATP6V0B and ATP6V0E1 and ATP6V1F) or (ATP6V1G3 and ATP6V0A2 and ATP6V0D2 and ATP6V1D and ATP6V1H and ATP6V1A and ATP6V1B2 and ATP6V0C and ATP6V1C1 and ATP6V0B and ATP6V0E1 and ATP6V1E2 and ATP6V1F) or (ATP6V1G3 and ATP6V0A2 and ATP6V0D2 and ATP6V1D and ATP6V1H and ATP6V1A and ATP6V1B1 and ATP6V0C and ATP6V1C1 and ATP6V1E1 and ATP6V0B and ATP6V0E1 and ATP6V1F) or (ATP6V1G3 and ATP6V0A2 and ATP6V0D2 and ATP6V1D and ATP6V1H and ATP6V1A and ATP6V1B1 and ATP6V0C and ATP6V1C1 and ATP6V0B and ATP6V0E1 and ATP6V1E2 and ATP6V1F) or (ATP6V1G3 and ATP6V0A2 and ATP6V0D2 and ATP6V1D and ATP6V1H and ATP6V1A and ATP6V1B1 and ATP6V0C and ATP6V1C1 and ATP6V1E1 and ATP6V0B and ATP6V0E1 and ATP6V1F) or (ATP6V1G3 and ATP6V0A2 and ATP6V0D2 and ATP6V1D and ATP6V1H and ATP6V1A and ATP6V1B1 and ATP6V0C and ATP6V1C1 and ATP6V0B and ATP6V0E1 and ATP6V1E2 and ATP6V1F) or (ATP6V1G3 and ATP6V0A2 and ATP6V0D2 and ATP6V1D and ATP6V1H and ATP6V1A and ATP6V1B2 and ATP6V0C and ATP6V1C1 and ATP6V1E1 and ATP6V0B and ATP6V0E1 and ATP6V1F) or (ATP6V1G3 and ATP6V0A2 and ATP6V0D2 and ATP6V1D and ATP6V1H and ATP6V1A and ATP6V1B2 and ATP6V0C and ATP6V1C1 and ATP6V0B and ATP6V0E1 and ATP6V1E2 and ATP6V1F) or (ATP6V1G3 and ATP6V0A2 and ATP6V0D2 and ATP6V1D and ATP6V1H and ATP6V1A and ATP6V1B2 and ATP6V0C and ATP6V1C1 and ATP6V1E1 and ATP6V0B and ATP6V0E1 and ATP6V1F) or (ATP6V1G3 and ATP6V0A2 and ATP6V0D2 and ATP6V1D and ATP6V1H and ATP6V1A and ATP6V1B2 and ATP6V0C and ATP6V1C1 and ATP6V0B and ATP6V0E1 and ATP6V1E2 and ATP6V1F) or (ATP6V1G3 and ATP6V0A2 and ATP6V1C2 and ATP6V1D and ATP6V1H and ATP6V1A and ATP6V1B1 and ATP6V0C and ATP6V1E1 and ATP6V0B and ATP6V0E1 and ATP6V0D1 and ATP6V1F) or (ATP6V1G3 and ATP6V0A2 and ATP6V1C2 and ATP6V1D and ATP6V1H and ATP6V1A and ATP6V1B1 and ATP6V0C and ATP6V0B and ATP6V0E1 and ATP6V1E2 and ATP6V0D1 and ATP6V1F) or (ATP6V1G3 and ATP6V0A2 and ATP6V1C2 and ATP6V1D and ATP6V1H and ATP6V1A and ATP6V1B2 and ATP6V0C and ATP6V1E1 and ATP6V0B and ATP6V0E1 and ATP6V0D1 and ATP6V1F) or (ATP6V1G3 and ATP6V0A2 and ATP6V1C2 and ATP6V1D and ATP6V1H and ATP6V1A and ATP6V1B2 and ATP6V0C and ATP6V0B and ATP6V0E1 and ATP6V1E2 and ATP6V0D1 and ATP6V1F) or (ATP6V1G3 and ATP6V0A2 and ATP6V1C2 and ATP6V1D and ATP6V1H and ATP6V1A and ATP6V1B1 and ATP6V0C and ATP6V1E1 and ATP6V0B and ATP6V0E1 and ATP6V0D1 and ATP6V1F) or (ATP6V1G3 and ATP6V0A2 and ATP6V1C2 and ATP6V1D and ATP6V1H and ATP6V1A and ATP6V1B1 and ATP6V0C and ATP6V0B and ATP6V0E1 and ATP6V1E2 and ATP6V0D1 and ATP6V1F) or (ATP6V1G3 and ATP6V0A2 and ATP6V1C2 and ATP6V1D and ATP6V1H and ATP6V1A and ATP6V1B2 and ATP6V0C and ATP6V1E1 and ATP6V0B and ATP6V0E1 and ATP6V0D1 and ATP6V1F) or (ATP6V1G3 and ATP6V0A2 and ATP6V1C2 and ATP6V1D and ATP6V1H and ATP6V1A and ATP6V1B2 and ATP6V0C and ATP6V0B and ATP6V0E1 and ATP6V1E2 and ATP6V0D1 and ATP6V1F) or (ATP6V1G3 and ATP6V0A2 and ATP6V1C2 and ATP6V1D and ATP6V1H and ATP6V1A and ATP6V1B1 and ATP6V0C and ATP6V1E1 and ATP6V0B and ATP6V0E1 and ATP6V0D1 and ATP6V1F) or (ATP6V1G3 and ATP6V0A2 and ATP6V1C2 and ATP6V1D and ATP6V1H and ATP6V1A and ATP6V1B1 and ATP6V0C and ATP6V0B and ATP6V0E1 and ATP6V1E2 and ATP6V0D1 and ATP6V1F) or (ATP6V1G3 and ATP6V0A2 and ATP6V1C2 and ATP6V1D and ATP6V1H and ATP6V1A and ATP6V1B2 and ATP6V0C and ATP6V1E1 and ATP6V0B and ATP6V0E1 and ATP6V0D1 and ATP6V1F) or (ATP6V1G3 and ATP6V0A2 and ATP6V1C2 and ATP6V1D and ATP6V1H and ATP6V1A and ATP6V1B2 and ATP6V0C and ATP6V0B and ATP6V0E1 and ATP6V1E2 and ATP6V0D1 and ATP6V1F) or (ATP6V1G3 and ATP6V0A2 and ATP6V1D and ATP6V1H and ATP6V1A and ATP6V1B1 and ATP6V0C and ATP6V1C1 and ATP6V1E1 and ATP6V0B and ATP6V0E1 and ATP6V0D1 and ATP6V1F) or (ATP6V1G3 and ATP6V0A2 and ATP6V1D and ATP6V1H and ATP6V1A and ATP6V1B1 and ATP6V0C and ATP6V1C1 and ATP6V0B and ATP6V0E1 and ATP6V1E2 and ATP6V0D1 and ATP6V1F) or (ATP6V1G3 and ATP6V0A2 and ATP6V1D and ATP6V1H and ATP6V1A and ATP6V1B1 and ATP6V0C and ATP6V1C1 and ATP6V1E1 and ATP6V0B and ATP6V0E1 and ATP6V0D1 and ATP6V1F) or (ATP6V1G3 and ATP6V0A2 and ATP6V1D and ATP6V1H and ATP6V1A and ATP6V1B1 and ATP6V0C and ATP6V1C1 and ATP6V0B and ATP6V0E1 and ATP6V1E2 and ATP6V0D1 and ATP6V1F) or (ATP6V1G3 and ATP6V0A2 and ATP6V1D and ATP6V1H and ATP6V1A and ATP6V1B2 and ATP6V0C and ATP6V1C1 and ATP6V1E1 and ATP6V0B and ATP6V0E1 and ATP6V0D1 and ATP6V1F) or (ATP6V1G3 and ATP6V0A2 and ATP6V1D and ATP6V1H and ATP6V1A and ATP6V1B2 and ATP6V0C and ATP6V1C1 and ATP6V0B and ATP6V0E1 and ATP6V1E2 and ATP6V0D1 and ATP6V1F) or (ATP6V1G3 and ATP6V0A2 and ATP6V1D and ATP6V1H and ATP6V1A and ATP6V1B2 and ATP6V0C and ATP6V1C1 and ATP6V1E1 and ATP6V0B and ATP6V0E1 and ATP6V0D1 and ATP6V1F) or (ATP6V1G3 and ATP6V0A2 and ATP6V1D and ATP6V1H and ATP6V1A and ATP6V1B2 and ATP6V0C and ATP6V1C1 and ATP6V0B and ATP6V0E1 and ATP6V1E2 and ATP6V0D1 and ATP6V1F) or (ATP6V1G3 and ATP6V0A2 and ATP6V1D and ATP6V1H and ATP6V1A and ATP6V1B1 and ATP6V0C and ATP6V1C1 and ATP6V1E1 and ATP6V0B and ATP6V0E1 and ATP6V0D1 and ATP6V1F) or (ATP6V1G3 and ATP6V0A2 and ATP6V1D and ATP6V1H and ATP6V1A and ATP6V1B1 and ATP6V0C and ATP6V1C1 and ATP6V0B and ATP6V0E1 and ATP6V1E2 and ATP6V0D1 and ATP6V1F) or (ATP6V1G3 and ATP6V0A2 and ATP6V1D and ATP6V1H and ATP6V1A and ATP6V1B1 and ATP6V0C and ATP6V1C1 and ATP6V1E1 and ATP6V0B and ATP6V0E1 and ATP6V0D1 and ATP6V1F) or (ATP6V1G3 and ATP6V0A2 and ATP6V1D and ATP6V1H and ATP6V1A and ATP6V1B1 and ATP6V0C and ATP6V1C1 and ATP6V0B and ATP6V0E1 and ATP6V1E2 and ATP6V0D1 and ATP6V1F) or (ATP6V1G3 and ATP6V0A2 and ATP6V1D and ATP6V1H and ATP6V1A and ATP6V1B2 and ATP6V0C and ATP6V1C1 and ATP6V1E1 and ATP6V0B and ATP6V0E1 and ATP6V0D1 and ATP6V1F) or (ATP6V1G3 and ATP6V0A2 and ATP6V1D and ATP6V1H and ATP6V1A and ATP6V1B2 and ATP6V0C and ATP6V1C1 and ATP6V0B and ATP6V0E1 and ATP6V1E2 and ATP6V0D1 and ATP6V1F) or (ATP6V1G3 and ATP6V0A2 and ATP6V1D and ATP6V1H and ATP6V1A and ATP6V1B2 and ATP6V0C and ATP6V1C1 and ATP6V1E1 and ATP6V0B and ATP6V0E1 and ATP6V0D1 and ATP6V1F) or (ATP6V1G3 and ATP6V0A2 and ATP6V1D and ATP6V1H and ATP6V1A and ATP6V1B2 and ATP6V0C and ATP6V1C1 and ATP6V0B and ATP6V0E1 and ATP6V1E2 and ATP6V0D1 and ATP6V1F) or (ATP6V1G3 and ATP6V0A2 and ATP6V1D and ATP6V1H and ATP6V1A and ATP6V1B1 and ATP6V0C and ATP6V1C1 and ATP6V1E1 and ATP6V0B and ATP6V0E1 and ATP6V0D1 and ATP6V1F) or (ATP6V1G3 and ATP6V0A2 and ATP6V1D and ATP6V1H and ATP6V1A and ATP6V1B1 and ATP6V0C and ATP6V1C1 and ATP6V0B and ATP6V0E1 and ATP6V1E2 and ATP6V0D1 and ATP6V1F) or (ATP6V1G3 and ATP6V0A2 and ATP6V1D and ATP6V1H and ATP6V1A and ATP6V1B1 and ATP6V0C and ATP6V1C1 and ATP6V1E1 and ATP6V0B and ATP6V0E1 and ATP6V0D1 and ATP6V1F) or (ATP6V1G3 and ATP6V0A2 and ATP6V1D and ATP6V1H and ATP6V1A and ATP6V1B1 and ATP6V0C and ATP6V1C1 and ATP6V0B and ATP6V0E1 and ATP6V1E2 and ATP6V0D1 and ATP6V1F) or (ATP6V1G3 and ATP6V0A2 and ATP6V1D and ATP6V1H and ATP6V1A and ATP6V1B2 and ATP6V0C and ATP6V1C1 and ATP6V1E1 and ATP6V0B and ATP6V0E1 and ATP6V0D1 and ATP6V1F) or (ATP6V1G3 and ATP6V0A2 and ATP6V1D and ATP6V1H and ATP6V1A and ATP6V1B2 and ATP6V0C and ATP6V1C1 and ATP6V0B and ATP6V0E1 and ATP6V1E2 and ATP6V0D1 and ATP6V1F) or (ATP6V1G3 and ATP6V0A2 and ATP6V1D and ATP6V1H and ATP6V1A and ATP6V1B2 and ATP6V0C and ATP6V1C1 and ATP6V1E1 and ATP6V0B and ATP6V0E1 and ATP6V0D1 and ATP6V1F) or (ATP6V1G3 and ATP6V0A2 and ATP6V1D and ATP6V1H and ATP6V1A and ATP6V1B2 and ATP6V0C and ATP6V1C1 and ATP6V0B and ATP6V0E1 and ATP6V1E2 and ATP6V0D1 and ATP6V1F) or (ATP6V1G3 and ATP6V0D2 and ATP6V1C2 and ATP6V0A4 and ATP6V1D and ATP6V1H and ATP6V1A and ATP6V1B1 and ATP6V0C and ATP6V1E1 and ATP6V0B and ATP6V0E1 and ATP6V1F) or (ATP6V1G3 and ATP6V0D2 and ATP6V1C2 and ATP6V0A4 and ATP6V1D and ATP6V1H and ATP6V1A and ATP6V1B1 and ATP6V0C and ATP6V0B and ATP6V0E1 and ATP6V1E2 and ATP6V1F) or (ATP6V1G3 and ATP6V0D2 and ATP6V1C2 and ATP6V0A4 and ATP6V1D and ATP6V1H and ATP6V1A and ATP6V1B2 and ATP6V0C and ATP6V1E1 and ATP6V0B and ATP6V0E1 and ATP6V1F) or (ATP6V1G3 and ATP6V0D2 and ATP6V1C2 and ATP6V0A4 and ATP6V1D and ATP6V1H and ATP6V1A and ATP6V1B2 and ATP6V0C and ATP6V0B and ATP6V0E1 and ATP6V1E2 and ATP6V1F) or (ATP6V1G3 and ATP6V0D2 and ATP6V1C2 and ATP6V0A4 and ATP6V1D and ATP6V1H and ATP6V1A and ATP6V1B1 and ATP6V0C and ATP6V1E1 and ATP6V0B and ATP6V0E1 and ATP6V1F) or (ATP6V1G3 and ATP6V0D2 and ATP6V1C2 and ATP6V0A4 and ATP6V1D and ATP6V1H and ATP6V1A and ATP6V1B1 and ATP6V0C and ATP6V0B and ATP6V0E1 and ATP6V1E2 and ATP6V1F) or (ATP6V1G3 and ATP6V0D2 and ATP6V1C2 and ATP6V0A4 and ATP6V1D and ATP6V1H and ATP6V1A and ATP6V1B2 and ATP6V0C and ATP6V1E1 and ATP6V0B and ATP6V0E1 and ATP6V1F) or (ATP6V1G3 and ATP6V0D2 and ATP6V1C2 and ATP6V0A4 and ATP6V1D and ATP6V1H and ATP6V1A and ATP6V1B2 and ATP6V0C and ATP6V0B and ATP6V0E1 and ATP6V1E2 and ATP6V1F) or (ATP6V1G3 and ATP6V0D2 and ATP6V1C2 and ATP6V0A4 and ATP6V1D and ATP6V1H and ATP6V1A and ATP6V1B1 and ATP6V0C and ATP6V1E1 and ATP6V0B and ATP6V0E1 and ATP6V1F) or (ATP6V1G3 and ATP6V0D2 and ATP6V1C2 and ATP6V0A4 and ATP6V1D and ATP6V1H and ATP6V1A and ATP6V1B1 and ATP6V0C and ATP6V0B and ATP6V0E1 and ATP6V1E2 and ATP6V1F) or (ATP6V1G3 and ATP6V0D2 and ATP6V1C2 and ATP6V0A4 and ATP6V1D and ATP6V1H and ATP6V1A and ATP6V1B2 and ATP6V0C and ATP6V1E1 and ATP6V0B and ATP6V0E1 and ATP6V1F) or (ATP6V1G3 and ATP6V0D2 and ATP6V1C2 and ATP6V0A4 and ATP6V1D and ATP6V1H and ATP6V1A and ATP6V1B2 and ATP6V0C and ATP6V0B and ATP6V0E1 and ATP6V1E2 and ATP6V1F) or (ATP6V1G3 and ATP6V0D2 and ATP6V1C2 and ATP6V0A4 and ATP6V1D and ATP6V1H and ATP6V1A and ATP6V1B1 and ATP6V0C and ATP6V1E1 and ATP6V0B and ATP6V0E1 and ATP6V1F) or (ATP6V1G3 and ATP6V0D2 and ATP6V1C2 and ATP6V0A4 and ATP6V1D and ATP6V1H and ATP6V1A and ATP6V1B1 and ATP6V0C and ATP6V0B and ATP6V0E1 and ATP6V1E2 and ATP6V1F) or (ATP6V1G3 and ATP6V0D2 and ATP6V1C2 and ATP6V0A4 and ATP6V1D and ATP6V1H and ATP6V1A and ATP6V1B2 and ATP6V0C and ATP6V1E1 and ATP6V0B and ATP6V0E1 and ATP6V1F) or (ATP6V1G3 and ATP6V0D2 and ATP6V1C2 and ATP6V0A4 and ATP6V1D and ATP6V1H and ATP6V1A and ATP6V1B2 and ATP6V0C and ATP6V0B and ATP6V0E1 and ATP6V1E2 and ATP6V1F) or (ATP6V1G3 and ATP6V0D2 and ATP6V1C2 and ATP6V0A4 and ATP6V1D and ATP6V1H and ATP6V1A and ATP6V1B1 and ATP6V0C and ATP6V1E1 and ATP6V0B and ATP6V0E1 and ATP6V1F) or (ATP6V1G3 and ATP6V0D2 and ATP6V1C2 and ATP6V0A4 and ATP6V1D and ATP6V1H and ATP6V1A and ATP6V1B1 and ATP6V0C and ATP6V0B and ATP6V0E1 and ATP6V1E2 and ATP6V1F) or (ATP6V1G3 and ATP6V0D2 and ATP6V1C2 and ATP6V0A4 and ATP6V1D and ATP6V1H and ATP6V1A and ATP6V1B2 and ATP6V0C and ATP6V1E1 and ATP6V0B and ATP6V0E1 and ATP6V1F) or (ATP6V1G3 and ATP6V0D2 and ATP6V1C2 and ATP6V0A4 and ATP6V1D and ATP6V1H and ATP6V1A and ATP6V1B2 and ATP6V0C and ATP6V0B and ATP6V0E1 and ATP6V1E2 and ATP6V1F) or (ATP6V1G3 and ATP6V0D2 and ATP6V1C2 and ATP6V0A4 and ATP6V1D and ATP6V1H and ATP6V1A and ATP6V1B1 and ATP6V0C and ATP6V1E1 and ATP6V0B and ATP6V0E1 and ATP6V1F) or (ATP6V1G3 and ATP6V0D2 and ATP6V1C2 and ATP6V0A4 and ATP6V1D and ATP6V1H and ATP6V1A and ATP6V1B1 and ATP6V0C and ATP6V0B and ATP6V0E1 and ATP6V1E2 and ATP6V1F) or (ATP6V1G3 and ATP6V0D2 and ATP6V1C2 and ATP6V0A4 and ATP6V1D and ATP6V1H and ATP6V1A and ATP6V1B2 and ATP6V0C and ATP6V1E1 and ATP6V0B and ATP6V0E1 and ATP6V1F) or (ATP6V1G3 and ATP6V0D2 and ATP6V1C2 and ATP6V0A4 and ATP6V1D and ATP6V1H and ATP6V1A and ATP6V1B2 and ATP6V0C and ATP6V0B and ATP6V0E1 and ATP6V1E2 and ATP6V1F) or (ATP6V1G3 and ATP6V0D2 and ATP6V1C2 and ATP6V0A4 and ATP6V1D and ATP6V1H and ATP6V1A and ATP6V1B1 and ATP6V0C and ATP6V1E1 and ATP6V0B and ATP6V0E1 and ATP6V1F) or (ATP6V1G3 and ATP6V0D2 and ATP6V1C2 and ATP6V0A4 and ATP6V1D and ATP6V1H and ATP6V1A and ATP6V1B1 and ATP6V0C and ATP6V0B and ATP6V0E1 and ATP6V1E2 and ATP6V1F) or (ATP6V1G3 and ATP6V0D2 and ATP6V1C2 and ATP6V0A4 and ATP6V1D and ATP6V1H and ATP6V1A and ATP6V1B2 and ATP6V0C and ATP6V1E1 and ATP6V0B and ATP6V0E1 and ATP6V1F) or (ATP6V1G3 and ATP6V0D2 and ATP6V1C2 and ATP6V0A4 and ATP6V1D and ATP6V1H and ATP6V1A and ATP6V1B2 and ATP6V0C and ATP6V0B and ATP6V0E1 and ATP6V1E2 and ATP6V1F) or (ATP6V1G3 and ATP6V0D2 and ATP6V1C2 and ATP6V0A4 and ATP6V1D and ATP6V1H and ATP6V1A and ATP6V1B1 and ATP6V0C and ATP6V1E1 and ATP6V0B and ATP6V0E1 and ATP6V1F) or (ATP6V1G3 and ATP6V0D2 and ATP6V1C2 and ATP6V0A4 and ATP6V1D and ATP6V1H and ATP6V1A and ATP6V1B1 and ATP6V0C and ATP6V0B and ATP6V0E1 and ATP6V1E2 and ATP6V1F) or (ATP6V1G3 and ATP6V0D2 and ATP6V1C2 and ATP6V0A4 and ATP6V1D and ATP6V1H and ATP6V1A and ATP6V1B2 and ATP6V0C and ATP6V1E1 and ATP6V0B and ATP6V0E1 and ATP6V1F) or (ATP6V1G3 and ATP6V0D2 and ATP6V1C2 and ATP6V0A4 and ATP6V1D and ATP6V1H and ATP6V1A and ATP6V1B2 and ATP6V0C and ATP6V0B and ATP6V0E1 and ATP6V1E2 and ATP6V1F) or (ATP6V1G3 and ATP6V0D2 and ATP6V1C2 and ATP6V0A4 and ATP6V1D and ATP6V1H and ATP6V1A and ATP6V1B1 and ATP6V0C and ATP6V1E1 and ATP6V0B and ATP6V0E1 and ATP6V1F) or (ATP6V1G3 and ATP6V0D2 and ATP6V1C2 and ATP6V0A4 and ATP6V1D and ATP6V1H and ATP6V1A and ATP6V1B1 and ATP6V0C and ATP6V0B and ATP6V0E1 and ATP6V1E2 and ATP6V1F) or (ATP6V1G3 and ATP6V0D2 and ATP6V1C2 and ATP6V0A4 and ATP6V1D and ATP6V1H and ATP6V1A and ATP6V1B2 and ATP6V0C and ATP6V1E1 and ATP6V0B and ATP6V0E1 and ATP6V1F) or (ATP6V1G3 and ATP6V0D2 and ATP6V1C2 and ATP6V0A4 and ATP6V1D and ATP6V1H and ATP6V1A and ATP6V1B2 and ATP6V0C and ATP6V0B and ATP6V0E1 and ATP6V1E2 and ATP6V1F) or (ATP6V1G3 and ATP6V0D2 and ATP6V1C2 and ATP6V1D and ATP6V1H and ATP6V1A and ATP6V1B1 and ATP6V0C and ATP6V1E1 and ATP6V0B and ATP6V0A1 and ATP6V0E1 and ATP6V1F) or (ATP6V1G3 and ATP6V0D2 and ATP6V1C2 and ATP6V1D and ATP6V1H and ATP6V1A and ATP6V1B1 and ATP6V0C and ATP6V0B and ATP6V0A1 and ATP6V0E1 and ATP6V1E2 and ATP6V1F) or (ATP6V1G3 and ATP6V0D2 and ATP6V1C2 and ATP6V1D and ATP6V1H and ATP6V1A and ATP6V1B2 and ATP6V0C and ATP6V1E1 and ATP6V0B and ATP6V0A1 and ATP6V0E1 and ATP6V1F) or (ATP6V1G3 and ATP6V0D2 and ATP6V1C2 and ATP6V1D and ATP6V1H and ATP6V1A and ATP6V1B2 and ATP6V0C and ATP6V0B and ATP6V0A1 and ATP6V0E1 and ATP6V1E2 and ATP6V1F) or (ATP6V1G3 and ATP6V0D2 and ATP6V1C2 and ATP6V1D and ATP6V1H and ATP6V1A and ATP6V1B1 and ATP6V0C and ATP6V1E1 and ATP6V0B and ATP6V0A1 and ATP6V0E1 and ATP6V1F) or (ATP6V1G3 and ATP6V0D2 and ATP6V1C2 and ATP6V1D and ATP6V1H and ATP6V1A and ATP6V1B1 and ATP6V0C and ATP6V0B and ATP6V0A1 and ATP6V0E1 and ATP6V1E2 and ATP6V1F) or (ATP6V1G3 and ATP6V0D2 and ATP6V1C2 and ATP6V1D and ATP6V1H and ATP6V1A and ATP6V1B2 and ATP6V0C and ATP6V1E1 and ATP6V0B and ATP6V0A1 and ATP6V0E1 and ATP6V1F) or (ATP6V1G3 and ATP6V0D2 and ATP6V1C2 and ATP6V1D and ATP6V1H and ATP6V1A and ATP6V1B2 and ATP6V0C and ATP6V0B and ATP6V0A1 and ATP6V0E1 and ATP6V1E2 and ATP6V1F) or (ATP6V1G3 and ATP6V0D2 and ATP6V1C2 and ATP6V1D and ATP6V1H and ATP6V1A and ATP6V1B1 and ATP6V0C and ATP6V1E1 and ATP6V0B and ATP6V0A1 and ATP6V0E1 and ATP6V1F) or (ATP6V1G3 and ATP6V0D2 and ATP6V1C2 and ATP6V1D and ATP6V1H and ATP6V1A and ATP6V1B1 and ATP6V0C and ATP6V0B and ATP6V0A1 and ATP6V0E1 and ATP6V1E2 and ATP6V1F) or (ATP6V1G3 and ATP6V0D2 and ATP6V1C2 and ATP6V1D and ATP6V1H and ATP6V1A and ATP6V1B2 and ATP6V0C and ATP6V1E1 and ATP6V0B and ATP6V0A1 and ATP6V0E1 and ATP6V1F) or (ATP6V1G3 and ATP6V0D2 and ATP6V1C2 and ATP6V1D and ATP6V1H and ATP6V1A and ATP6V1B2 and ATP6V0C and ATP6V0B and ATP6V0A1 and ATP6V0E1 and ATP6V1E2 and ATP6V1F) or (ATP6V1G3 and ATP6V0D2 and ATP6V0A4 and ATP6V1D and ATP6V1H and ATP6V1A and ATP6V1B1 and ATP6V0C and ATP6V1C1 and ATP6V1E1 and ATP6V0B and ATP6V0E1 and ATP6V1F) or (ATP6V1G3 and ATP6V0D2 and ATP6V0A4 and ATP6V1D and ATP6V1H and ATP6V1A and ATP6V1B1 and ATP6V0C and ATP6V1C1 and ATP6V0B and ATP6V0E1 and ATP6V1E2 and ATP6V1F) or (ATP6V1G3 and ATP6V0D2 and ATP6V0A4 and ATP6V1D and ATP6V1H and ATP6V1A and ATP6V1B1 and ATP6V0C and ATP6V1C1 and ATP6V1E1 and ATP6V0B and ATP6V0E1 and ATP6V1F) or (ATP6V1G3 and ATP6V0D2 and ATP6V0A4 and ATP6V1D and ATP6V1H and ATP6V1A and ATP6V1B1 and ATP6V0C and ATP6V1C1 and ATP6V0B and ATP6V0E1 and ATP6V1E2 and ATP6V1F) or (ATP6V1G3 and ATP6V0D2 and ATP6V0A4 and ATP6V1D and ATP6V1H and ATP6V1A and ATP6V1B2 and ATP6V0C and ATP6V1C1 and ATP6V1E1 and ATP6V0B and ATP6V0E1 and ATP6V1F) or (ATP6V1G3 and ATP6V0D2 and ATP6V0A4 and ATP6V1D and ATP6V1H and ATP6V1A and ATP6V1B2 and ATP6V0C and ATP6V1C1 and ATP6V0B and ATP6V0E1 and ATP6V1E2 and ATP6V1F) or (ATP6V1G3 and ATP6V0D2 and ATP6V0A4 and ATP6V1D and ATP6V1H and ATP6V1A and ATP6V1B2 and ATP6V0C and ATP6V1C1 and ATP6V1E1 and ATP6V0B and ATP6V0E1 and ATP6V1F) or (ATP6V1G3 and ATP6V0D2 and ATP6V0A4 and ATP6V1D and ATP6V1H and ATP6V1A and ATP6V1B2 and ATP6V0C and ATP6V1C1 and ATP6V0B and ATP6V0E1 and ATP6V1E2 and ATP6V1F) or (ATP6V1G3 and ATP6V0D2 and ATP6V0A4 and ATP6V1D and ATP6V1H and ATP6V1A and ATP6V1B1 and ATP6V0C and ATP6V1C1 and ATP6V1E1 and ATP6V0B and ATP6V0E1 and ATP6V1F) or (ATP6V1G3 and ATP6V0D2 and ATP6V0A4 and ATP6V1D and ATP6V1H and ATP6V1A and ATP6V1B1 and ATP6V0C and ATP6V1C1 and ATP6V0B and ATP6V0E1 and ATP6V1E2 and ATP6V1F) or (ATP6V1G3 and ATP6V0D2 and ATP6V0A4 and ATP6V1D and ATP6V1H and ATP6V1A and ATP6V1B1 and ATP6V0C and ATP6V1C1 and ATP6V1E1 and ATP6V0B and ATP6V0E1 and ATP6V1F) or (ATP6V1G3 and ATP6V0D2 and ATP6V0A4 and ATP6V1D and ATP6V1H and ATP6V1A and ATP6V1B1 and ATP6V0C and ATP6V1C1 and ATP6V0B and ATP6V0E1 and ATP6V1E2 and ATP6V1F) or (ATP6V1G3 and ATP6V0D2 and ATP6V0A4 and ATP6V1D and ATP6V1H and ATP6V1A and ATP6V1B2 and ATP6V0C and ATP6V1C1 and ATP6V1E1 and ATP6V0B and ATP6V0E1 and ATP6V1F) or (ATP6V1G3 and ATP6V0D2 and ATP6V0A4 and ATP6V1D and ATP6V1H and ATP6V1A and ATP6V1B2 and ATP6V0C and ATP6V1C1 and ATP6V0B and ATP6V0E1 and ATP6V1E2 and ATP6V1F) or (ATP6V1G3 and ATP6V0D2 and ATP6V0A4 and ATP6V1D and ATP6V1H and ATP6V1A and ATP6V1B2 and ATP6V0C and ATP6V1C1 and ATP6V1E1 and ATP6V0B and ATP6V0E1 and ATP6V1F) or (ATP6V1G3 and ATP6V0D2 and ATP6V0A4 and ATP6V1D and ATP6V1H and ATP6V1A and ATP6V1B2 and ATP6V0C and ATP6V1C1 and ATP6V0B and ATP6V0E1 and ATP6V1E2 and ATP6V1F) or (ATP6V1G3 and ATP6V0D2 and ATP6V0A4 and ATP6V1D and ATP6V1H and ATP6V1A and ATP6V1B1 and ATP6V0C and ATP6V1C1 and ATP6V1E1 and ATP6V0B and ATP6V0E1 and ATP6V1F) or (ATP6V1G3 and ATP6V0D2 and ATP6V0A4 and ATP6V1D and ATP6V1H and ATP6V1A and ATP6V1B1 and ATP6V0C and ATP6V1C1 and ATP6V0B and ATP6V0E1 and ATP6V1E2 and ATP6V1F) or (ATP6V1G3 and ATP6V0D2 and ATP6V0A4 and ATP6V1D and ATP6V1H and ATP6V1A and ATP6V1B1 and ATP6V0C and ATP6V1C1 and ATP6V1E1 and ATP6V0B and ATP6V0E1 and ATP6V1F) or (ATP6V1G3 and ATP6V0D2 and ATP6V0A4 and ATP6V1D and ATP6V1H and ATP6V1A and ATP6V1B1 and ATP6V0C and ATP6V1C1 and ATP6V0B and ATP6V0E1 and ATP6V1E2 and ATP6V1F) or (ATP6V1G3 and ATP6V0D2 and ATP6V0A4 and ATP6V1D and ATP6V1H and ATP6V1A and ATP6V1B2 and ATP6V0C and ATP6V1C1 and ATP6V1E1 and ATP6V0B and ATP6V0E1 and ATP6V1F) or (ATP6V1G3 and ATP6V0D2 and ATP6V0A4 and ATP6V1D and ATP6V1H and ATP6V1A and ATP6V1B2 and ATP6V0C and ATP6V1C1 and ATP6V0B and ATP6V0E1 and ATP6V1E2 and ATP6V1F) or (ATP6V1G3 and ATP6V0D2 and ATP6V0A4 and ATP6V1D and ATP6V1H and ATP6V1A and ATP6V1B2 and ATP6V0C and ATP6V1C1 and ATP6V1E1 and ATP6V0B and ATP6V0E1 and ATP6V1F) or (ATP6V1G3 and ATP6V0D2 and ATP6V0A4 and ATP6V1D and ATP6V1H and ATP6V1A and ATP6V1B2 and ATP6V0C and ATP6V1C1 and ATP6V0B and ATP6V0E1 and ATP6V1E2 and ATP6V1F) or (ATP6V1G3 and ATP6V0D2 and ATP6V0A4 and ATP6V1D and ATP6V1H and ATP6V1A and ATP6V1B1 and ATP6V0C and ATP6V1C1 and ATP6V1E1 and ATP6V0B and ATP6V0E1 and ATP6V1F) or (ATP6V1G3 and ATP6V0D2 and ATP6V0A4 and ATP6V1D and ATP6V1H and ATP6V1A and ATP6V1B1 and ATP6V0C and ATP6V1C1 and ATP6V0B and ATP6V0E1 and ATP6V1E2 and ATP6V1F) or (ATP6V1G3 and ATP6V0D2 and ATP6V0A4 and ATP6V1D and ATP6V1H and ATP6V1A and ATP6V1B1 and ATP6V0C and ATP6V1C1 and ATP6V1E1 and ATP6V0B and ATP6V0E1 and ATP6V1F) or (ATP6V1G3 and ATP6V0D2 and ATP6V0A4 and ATP6V1D and ATP6V1H and ATP6V1A and ATP6V1B1 and ATP6V0C and ATP6V1C1 and ATP6V0B and ATP6V0E1 and ATP6V1E2 and ATP6V1F) or (ATP6V1G3 and ATP6V0D2 and ATP6V0A4 and ATP6V1D and ATP6V1H and ATP6V1A and ATP6V1B2 and ATP6V0C and ATP6V1C1 and ATP6V1E1 and ATP6V0B and ATP6V0E1 and ATP6V1F) or (ATP6V1G3 and ATP6V0D2 and ATP6V0A4 and ATP6V1D and ATP6V1H and ATP6V1A and ATP6V1B2 and ATP6V0C and ATP6V1C1 and ATP6V0B and ATP6V0E1 and ATP6V1E2 and ATP6V1F) or (ATP6V1G3 and ATP6V0D2 and ATP6V0A4 and ATP6V1D and ATP6V1H and ATP6V1A and ATP6V1B2 and ATP6V0C and ATP6V1C1 and ATP6V1E1 and ATP6V0B and ATP6V0E1 and ATP6V1F) or (ATP6V1G3 and ATP6V0D2 and ATP6V0A4 and ATP6V1D and ATP6V1H and ATP6V1A and ATP6V1B2 and ATP6V0C and ATP6V1C1 and ATP6V0B and ATP6V0E1 and ATP6V1E2 and ATP6V1F) or (ATP6V1G3 and ATP6V0D2 and ATP6V0A4 and ATP6V1D and ATP6V1H and ATP6V1A and ATP6V1B1 and ATP6V0C and ATP6V1C1 and ATP6V1E1 and ATP6V0B and ATP6V0E1 and ATP6V1F) or (ATP6V1G3 and ATP6V0D2 and ATP6V0A4 and ATP6V1D and ATP6V1H and ATP6V1A and ATP6V1B1 and ATP6V0C and ATP6V1C1 and ATP6V0B and ATP6V0E1 and ATP6V1E2 and ATP6V1F) or (ATP6V1G3 and ATP6V0D2 and ATP6V0A4 and ATP6V1D and ATP6V1H and ATP6V1A and ATP6V1B1 and ATP6V0C and ATP6V1C1 and ATP6V1E1 and ATP6V0B and ATP6V0E1 and ATP6V1F) or (ATP6V1G3 and ATP6V0D2 and ATP6V0A4 and ATP6V1D and ATP6V1H and ATP6V1A and ATP6V1B1 and ATP6V0C and ATP6V1C1 and ATP6V0B and ATP6V0E1 and ATP6V1E2 and ATP6V1F) or (ATP6V1G3 and ATP6V0D2 and ATP6V0A4 and ATP6V1D and ATP6V1H and ATP6V1A and ATP6V1B2 and ATP6V0C and ATP6V1C1 and ATP6V1E1 and ATP6V0B and ATP6V0E1 and ATP6V1F) or (ATP6V1G3 and ATP6V0D2 and ATP6V0A4 and ATP6V1D and ATP6V1H and ATP6V1A and ATP6V1B2 and ATP6V0C and ATP6V1C1 and ATP6V0B and ATP6V0E1 and ATP6V1E2 and ATP6V1F) or (ATP6V1G3 and ATP6V0D2 and ATP6V0A4 and ATP6V1D and ATP6V1H and ATP6V1A and ATP6V1B2 and ATP6V0C and ATP6V1C1 and ATP6V1E1 and ATP6V0B and ATP6V0E1 and ATP6V1F) or (ATP6V1G3 and ATP6V0D2 and ATP6V0A4 and ATP6V1D and ATP6V1H and ATP6V1A and ATP6V1B2 and ATP6V0C and ATP6V1C1 and ATP6V0B and ATP6V0E1 and ATP6V1E2 and ATP6V1F) or (ATP6V1G3 and ATP6V0D2 and ATP6V0A4 and ATP6V1D and ATP6V1H and ATP6V1A and ATP6V1B1 and ATP6V0C and ATP6V1C1 and ATP6V1E1 and ATP6V0B and ATP6V0E1 and ATP6V1F) or (ATP6V1G3 and ATP6V0D2 and ATP6V0A4 and ATP6V1D and ATP6V1H and ATP6V1A and ATP6V1B1 and ATP6V0C and ATP6V1C1 and ATP6V0B and ATP6V0E1 and ATP6V1E2 and ATP6V1F) or (ATP6V1G3 and ATP6V0D2 and ATP6V0A4 and ATP6V1D and ATP6V1H and ATP6V1A and ATP6V1B1 and ATP6V0C and ATP6V1C1 and ATP6V1E1 and ATP6V0B and ATP6V0E1 and ATP6V1F) or (ATP6V1G3 and ATP6V0D2 and ATP6V0A4 and ATP6V1D and ATP6V1H and ATP6V1A and ATP6V1B1 and ATP6V0C and ATP6V1C1 and ATP6V0B and ATP6V0E1 and ATP6V1E2 and ATP6V1F) or (ATP6V1G3 and ATP6V0D2 and ATP6V0A4 and ATP6V1D and ATP6V1H and ATP6V1A and ATP6V1B2 and ATP6V0C and ATP6V1C1 and ATP6V1E1 and ATP6V0B and ATP6V0E1 and ATP6V1F) or (ATP6V1G3 and ATP6V0D2 and ATP6V0A4 and ATP6V1D and ATP6V1H and ATP6V1A and ATP6V1B2 and ATP6V0C and ATP6V1C1 and ATP6V0B and ATP6V0E1 and ATP6V1E2 and ATP6V1F) or (ATP6V1G3 and ATP6V0D2 and ATP6V0A4 and ATP6V1D and ATP6V1H and ATP6V1A and ATP6V1B2 and ATP6V0C and ATP6V1C1 and ATP6V1E1 and ATP6V0B and ATP6V0E1 and ATP6V1F) or (ATP6V1G3 and ATP6V0D2 and ATP6V0A4 and ATP6V1D and ATP6V1H and ATP6V1A and ATP6V1B2 and ATP6V0C and ATP6V1C1 and ATP6V0B and ATP6V0E1 and ATP6V1E2 and ATP6V1F) or (ATP6V1G3 and ATP6V0D2 and ATP6V0A4 and ATP6V1D and ATP6V1H and ATP6V1A and ATP6V1B1 and ATP6V0C and ATP6V1C1 and ATP6V1E1 and ATP6V0B and ATP6V0E1 and ATP6V1F) or (ATP6V1G3 and ATP6V0D2 and ATP6V0A4 and ATP6V1D and ATP6V1H and ATP6V1A and ATP6V1B1 and ATP6V0C and ATP6V1C1 and ATP6V0B and ATP6V0E1 and ATP6V1E2 and ATP6V1F) or (ATP6V1G3 and ATP6V0D2 and ATP6V0A4 and ATP6V1D and ATP6V1H and ATP6V1A and ATP6V1B1 and ATP6V0C and ATP6V1C1 and ATP6V1E1 and ATP6V0B and ATP6V0E1 and ATP6V1F) or (ATP6V1G3 and ATP6V0D2 and ATP6V0A4 and ATP6V1D and ATP6V1H and ATP6V1A and ATP6V1B1 and ATP6V0C and ATP6V1C1 and ATP6V0B and ATP6V0E1 and ATP6V1E2 and ATP6V1F) or (ATP6V1G3 and ATP6V0D2 and ATP6V0A4 and ATP6V1D and ATP6V1H and ATP6V1A and ATP6V1B2 and ATP6V0C and ATP6V1C1 and ATP6V1E1 and ATP6V0B and ATP6V0E1 and ATP6V1F) or (ATP6V1G3 and ATP6V0D2 and ATP6V0A4 and ATP6V1D and ATP6V1H and ATP6V1A and ATP6V1B2 and ATP6V0C and ATP6V1C1 and ATP6V0B and ATP6V0E1 and ATP6V1E2 and ATP6V1F) or (ATP6V1G3 and ATP6V0D2 and ATP6V0A4 and ATP6V1D and ATP6V1H and ATP6V1A and ATP6V1B2 and ATP6V0C and ATP6V1C1 and ATP6V1E1 and ATP6V0B and ATP6V0E1 and ATP6V1F) or (ATP6V1G3 and ATP6V0D2 and ATP6V0A4 and ATP6V1D and ATP6V1H and ATP6V1A and ATP6V1B2 and ATP6V0C and ATP6V1C1 and ATP6V0B and ATP6V0E1 and ATP6V1E2 and ATP6V1F) or (ATP6V1G3 and ATP6V0D2 and ATP6V0A4 and ATP6V1D and ATP6V1H and ATP6V1A and ATP6V1B1 and ATP6V0C and ATP6V1C1 and ATP6V1E1 and ATP6V0B and ATP6V0E1 and ATP6V1F) or (ATP6V1G3 and ATP6V0D2 and ATP6V0A4 and ATP6V1D and ATP6V1H and ATP6V1A and ATP6V1B1 and ATP6V0C and ATP6V1C1 and ATP6V0B and ATP6V0E1 and ATP6V1E2 and ATP6V1F) or (ATP6V1G3 and ATP6V0D2 and ATP6V0A4 and ATP6V1D and ATP6V1H and ATP6V1A and ATP6V1B1 and ATP6V0C and ATP6V1C1 and ATP6V1E1 and ATP6V0B and ATP6V0E1 and ATP6V1F) or (ATP6V1G3 and ATP6V0D2 and ATP6V0A4 and ATP6V1D and ATP6V1H and ATP6V1A and ATP6V1B1 and ATP6V0C and ATP6V1C1 and ATP6V0B and ATP6V0E1 and ATP6V1E2 and ATP6V1F) or (ATP6V1G3 and ATP6V0D2 and ATP6V0A4 and ATP6V1D and ATP6V1H and ATP6V1A and ATP6V1B2 and ATP6V0C and ATP6V1C1 and ATP6V1E1 and ATP6V0B and ATP6V0E1 and ATP6V1F) or (ATP6V1G3 and ATP6V0D2 and ATP6V0A4 and ATP6V1D and ATP6V1H and ATP6V1A and ATP6V1B2 and ATP6V0C and ATP6V1C1 and ATP6V0B and ATP6V0E1 and ATP6V1E2 and ATP6V1F) or (ATP6V1G3 and ATP6V0D2 and ATP6V0A4 and ATP6V1D and ATP6V1H and ATP6V1A and ATP6V1B2 and ATP6V0C and ATP6V1C1 and ATP6V1E1 and ATP6V0B and ATP6V0E1 and ATP6V1F) or (ATP6V1G3 and ATP6V0D2 and ATP6V0A4 and ATP6V1D and ATP6V1H and ATP6V1A and ATP6V1B2 and ATP6V0C and ATP6V1C1 and ATP6V0B and ATP6V0E1 and ATP6V1E2 and ATP6V1F) or (ATP6V1G3 and ATP6V0D2 and ATP6V0A4 and ATP6V1D and ATP6V1H and ATP6V1A and ATP6V1B1 and ATP6V0C and ATP6V1C1 and ATP6V1E1 and ATP6V0B and ATP6V0E1 and ATP6V1F) or (ATP6V1G3 and ATP6V0D2 and ATP6V0A4 and ATP6V1D and ATP6V1H and ATP6V1A and ATP6V1B1 and ATP6V0C and ATP6V1C1 and ATP6V0B and ATP6V0E1 and ATP6V1E2 and ATP6V1F) or (ATP6V1G3 and ATP6V0D2 and ATP6V0A4 and ATP6V1D and ATP6V1H and ATP6V1A and ATP6V1B1 and ATP6V0C and ATP6V1C1 and ATP6V1E1 and ATP6V0B and ATP6V0E1 and ATP6V1F) or (ATP6V1G3 and ATP6V0D2 and ATP6V0A4 and ATP6V1D and ATP6V1H and ATP6V1A and ATP6V1B1 and ATP6V0C and ATP6V1C1 and ATP6V0B and ATP6V0E1 and ATP6V1E2 and ATP6V1F) or (ATP6V1G3 and ATP6V0D2 and ATP6V0A4 and ATP6V1D and ATP6V1H and ATP6V1A and ATP6V1B2 and ATP6V0C and ATP6V1C1 and ATP6V1E1 and ATP6V0B and ATP6V0E1 and ATP6V1F) or (ATP6V1G3 and ATP6V0D2 and ATP6V0A4 and ATP6V1D and ATP6V1H and ATP6V1A and ATP6V1B2 and ATP6V0C and ATP6V1C1 and ATP6V0B and ATP6V0E1 and ATP6V1E2 and ATP6V1F) or (ATP6V1G3 and ATP6V0D2 and ATP6V0A4 and ATP6V1D and ATP6V1H and ATP6V1A and ATP6V1B2 and ATP6V0C and ATP6V1C1 and ATP6V1E1 and ATP6V0B and ATP6V0E1 and ATP6V1F) or (ATP6V1G3 and ATP6V0D2 and ATP6V0A4 and ATP6V1D and ATP6V1H and ATP6V1A and ATP6V1B2 and ATP6V0C and ATP6V1C1 and ATP6V0B and ATP6V0E1 and ATP6V1E2 and ATP6V1F) or (ATP6V1G3 and ATP6V0D2 and ATP6V1D and ATP6V1H and ATP6V1A and ATP6V1B1 and ATP6V0C and ATP6V1C1 and ATP6V1E1 and ATP6V0B and ATP6V0A1 and ATP6V0E1 and ATP6V1F) or (ATP6V1G3 and ATP6V0D2 and ATP6V1D and ATP6V1H and ATP6V1A and ATP6V1B1 and ATP6V0C and ATP6V1C1 and ATP6V0B and ATP6V0A1 and ATP6V0E1 and ATP6V1E2 and ATP6V1F) or (ATP6V1G3 and ATP6V0D2 and ATP6V1D and ATP6V1H and ATP6V1A and ATP6V1B1 and ATP6V0C and ATP6V1C1 and ATP6V1E1 and ATP6V0B and ATP6V0A1 and ATP6V0E1 and ATP6V1F) or (ATP6V1G3 and ATP6V0D2 and ATP6V1D and ATP6V1H and ATP6V1A and ATP6V1B1 and ATP6V0C and ATP6V1C1 and ATP6V0B and ATP6V0A1 and ATP6V0E1 and ATP6V1E2 and ATP6V1F) or (ATP6V1G3 and ATP6V0D2 and ATP6V1D and ATP6V1H and ATP6V1A and ATP6V1B2 and ATP6V0C and ATP6V1C1 and ATP6V1E1 and ATP6V0B and ATP6V0A1 and ATP6V0E1 and ATP6V1F) or (ATP6V1G3 and ATP6V0D2 and ATP6V1D and ATP6V1H and ATP6V1A and ATP6V1B2 and ATP6V0C and ATP6V1C1 and ATP6V0B and ATP6V0A1 and ATP6V0E1 and ATP6V1E2 and ATP6V1F) or (ATP6V1G3 and ATP6V0D2 and ATP6V1D and ATP6V1H and ATP6V1A and ATP6V1B2 and ATP6V0C and ATP6V1C1 and ATP6V1E1 and ATP6V0B and ATP6V0A1 and ATP6V0E1 and ATP6V1F) or (ATP6V1G3 and ATP6V0D2 and ATP6V1D and ATP6V1H and ATP6V1A and ATP6V1B2 and ATP6V0C and ATP6V1C1 and ATP6V0B and ATP6V0A1 and ATP6V0E1 and ATP6V1E2 and ATP6V1F) or (ATP6V1G3 and ATP6V0D2 and ATP6V1D and ATP6V1H and ATP6V1A and ATP6V1B1 and ATP6V0C and ATP6V1C1 and ATP6V1E1 and ATP6V0B and ATP6V0A1 and ATP6V0E1 and ATP6V1F) or (ATP6V1G3 and ATP6V0D2 and ATP6V1D and ATP6V1H and ATP6V1A and ATP6V1B1 and ATP6V0C and ATP6V1C1 and ATP6V0B and ATP6V0A1 and ATP6V0E1 and ATP6V1E2 and ATP6V1F) or (ATP6V1G3 and ATP6V0D2 and